blankName (saracardoso/Metabolic_Models): Linoleate metabolism
Organism: Homo sapiens
29 reactions and 61 genes.

1. MAR02439, EC 1.13.11.45
   linoleate + O2 => 11-HpODE  (cytosol)
   Evidence: PMID 11686005

2. MAR02440, EC 1.13.11.12, 1.13.11.33
   linoleate + O2 => 13(S)-HPODE  (cytosol)
   Genes: ALOX15 or ALOX15B Closed in the default model.

3. MAR02441, EC 1.11.1.9
   13(S)-HPODE + H+ + NADPH => 13(S)-HODE + H2O + NADP+  (cytosol)
   Genes: GPX7 or PRDX6 or GPX8 or GPX4 or GPX2 or GPX6 or GPX3 or GPX5 or GPX1

4. MAR02442
   13(S)-HPODE + H2O => 4-hydroperoxy-2-nonenal + nonanoic acid  (cytosol)
   Evidence: PMID 11408659, 11686005 Closed in the default model.

5. MAR02453
   4-hydroperoxy-2-nonenal => 4-oxo-2-nonenal + H2O  (cytosol)
   Evidence: PMID 11408659, 11686005 Closed in the default model.

6. MAR02443
   13(S)-HPODE + ferricytochrome C + H+ <=> 13-oxy-radical-octadecadienoate + ferrocytochrome C + H2O  (cytosol)

7. MAR02445
   12,13-epoxylinoleic acid-radical <=> 13-oxy-radical-octadecadienoate  (cytosol)
   Evidence: PMID 11742529

8. MAR02447
   12,13-epoxy-9-alkoxy-(10E)-octadecenoate + ferricytochrome C + H2O <=> 12,13-epoxy-9-hydroperoxy-(10E)-octadecenoate + ferrocytochrome C + H+  (cytosol)

9. MAR02446
   12,13-epoxy-9-hydroperoxy-(10E)-octadecenoate + monodehydroascorbate <=> 12,13-epoxylinoleic acid-radical + ascorbate + O2  (cytosol)
   Evidence: PMID 11742529

10. MAR02455, EC 1.14.14.1
   H+ + linoleate + NADPH + O2 => 9(10)-EpOME + H2O + NADP+  (cytosol)
   Genes: CYP3A43 or CYP2D6 or CYP3A5 or CYP2C18 or CYP2E1 or CYP2J2 or CYP19A1 or CYP1B1 or CYP2C9 or CYP2C8 or CYP1A1 or CYP1A2 or CYP4B1 or CYP2U1 or CYP3A4 or CYP3A7 or CYP2C19 or CYP2S1 or CYP4F11 or CYP4Z1 or CYP4F12 or CYP4X1 or CYP4F8 or CYP2B6 or CYP2F1 or CYP2A13 or CYP2A7 or CYP2A6 Closed in the default model.

11. MAR02459, EC 3.3.2.9, 3.3.2.10
   9(10)-EpOME + H2O <=> 9,10-hydroxyoctadec-12(Z)-enoate  (cytosol)
   Genes: EPHX2 or EPHX1
   Evidence: PMID 10933884

12. MAR02463, EC 2.4.1.17
   10-hydroxy-octadec-(12Z)-enoate-9-beta-D-glucuronide + H+ + UDP <=> 9,10-hydroxyoctadec-12(Z)-enoate + UDP-glucuronate  (cytosol)
   Genes: UGT2B10 or UGT2A3 or UGT2B28 or UGT3A1 or UGT2B4 or UGT1A6 or UGT3A2 or UGT2B7 or UGT2A1 or UGT2B15 or UGT2B17 or UGT2B11 or UGT1A5 or UGT1A9 or UGT1A1 or UGT1A8 or UGT1A10 or UGT1A3 or UGT1A7 or UGT1A4
   Evidence: PMID 10933884

13. MAR02467, EC 2.4.1.17
   12,13-hydroxyoctadec-9(z)-enoate + UDP-glucuronate <=> 12-hydroxy-13-O-D-glucuronoside-octadec-(9Z)-enoate + H+ + UDP  (cytosol)
   Genes: UGT2B10 or UGT2A3 or UGT2B28 or UGT3A1 or UGT2B4 or UGT1A6 or UGT3A2 or UGT2B7 or UGT2A1 or UGT2B15 or UGT2B17 or UGT2B11 or UGT1A5 or UGT1A9 or UGT1A1 or UGT1A8 or UGT1A10 or UGT1A3 or UGT1A7 or UGT1A4
   Evidence: PMID 10933884

14. MAR02469, EC 2.4.1.17
   12,13-hydroxyoctadec-9(z)-enoate + UDP-glucuronate <=> 12-O-D-glucuronoside-13-hydroxyoctadec-(9Z)-enoate + H+ + UDP  (cytosol)
   Genes: UGT2B10 or UGT2A3 or UGT2B28 or UGT3A1 or UGT2B4 or UGT1A6 or UGT3A2 or UGT2B7 or UGT2A1 or UGT2B15 or UGT2B17 or UGT2B11 or UGT1A5 or UGT1A9 or UGT1A1 or UGT1A8 or UGT1A10 or UGT1A3 or UGT1A7 or UGT1A4
   Evidence: PMID 10933884

15. MAR02456, EC 1.14.14.1
   H+ + linoleate + NADPH + O2 => 9(10)-EpOME + H2O + NADP+  (endoplasmic reticulum)
   Genes: CYP3A43 or CYP2D6 or CYP3A5 or CYP2C18 or CYP2E1 or CYP2J2 or CYP19A1 or CYP1B1 or CYP2C9 or CYP2C8 or CYP1A1 or CYP1A2 or CYP4B1 or CYP2U1 or CYP3A4 or CYP3A7 or CYP2C19 or CYP2S1 or CYP4F11 or CYP4Z1 or CYP4F12 or CYP4X1 or CYP4F8 or CYP2B6 or CYP2F1 or CYP2A13 or CYP2A7 or CYP2A6

16. MAR02460, EC 3.3.2.9, 3.3.2.10
   9(10)-EpOME + H2O <=> 9,10-hydroxyoctadec-12(Z)-enoate  (endoplasmic reticulum)
   Genes: EPHX2 or EPHX1
   Evidence: PMID 10933884

17. MAR02464, EC 2.4.1.17
   9,10-hydroxyoctadec-12(Z)-enoate + UDP-glucuronate => 10-hydroxy-octadec-(12Z)-enoate-9-beta-D-glucuronide + H+ + UDP  (endoplasmic reticulum)
   Genes: UGT2B10 or UGT2A3 or UGT2B28 or UGT3A1 or UGT2B4 or UGT1A6 or UGT3A2 or UGT2B7 or UGT2A1 or UGT2B15 or UGT2B17 or UGT2B11 or UGT1A5 or UGT1A9 or UGT1A1 or UGT1A8 or UGT1A10 or UGT1A3 or UGT1A7 or UGT1A4
   Evidence: PMID 10933884

18. MAR02457, EC 1.14.14.1
   H+ + linoleate + NADPH + O2 => 12(13)-EpOME + H2O + NADP+  (cytosol)
   Genes: CYP3A43 or CYP2D6 or CYP3A5 or CYP2C18 or CYP2E1 or CYP2J2 or CYP19A1 or CYP1B1 or CYP2C9 or CYP2C8 or CYP1A1 or CYP1A2 or CYP4B1 or CYP2U1 or CYP3A4 or CYP3A7 or CYP2C19 or CYP2S1 or CYP4F11 or CYP4Z1 or CYP4F12 or CYP4X1 or CYP4F8 or CYP2B6 or CYP2F1 or CYP2A13 or CYP2A7 or CYP2A6 Closed in the default model.

19. MAR02465, EC 3.3.2.9, 3.3.2.10
   12(13)-EpOME + H2O <=> 12,13-hydroxyoctadec-9(z)-enoate  (cytosol)
   Genes: EPHX2 or EPHX1
   Evidence: PMID 10933884

20. MAR02458, EC 1.14.14.1
   H+ + linoleate + NADPH + O2 => 12(13)-EpOME + H2O + NADP+  (endoplasmic reticulum)
   Genes: CYP3A43 or CYP2D6 or CYP3A5 or CYP2C18 or CYP2E1 or CYP2J2 or CYP19A1 or CYP1B1 or CYP2C9 or CYP2C8 or CYP1A1 or CYP1A2 or CYP4B1 or CYP2U1 or CYP3A4 or CYP3A7 or CYP2C19 or CYP2S1 or CYP4F11 or CYP4Z1 or CYP4F12 or CYP4X1 or CYP4F8 or CYP2B6 or CYP2F1 or CYP2A13 or CYP2A7 or CYP2A6

21. MAR02466, EC 3.3.2.9, 3.3.2.10
   12(13)-EpOME + H2O <=> 12,13-hydroxyoctadec-9(z)-enoate  (endoplasmic reticulum)
   Genes: EPHX2 or EPHX1
   Evidence: PMID 10933884

22. MAR02468, EC 2.4.1.17
   12,13-hydroxyoctadec-9(z)-enoate + UDP-glucuronate => 12-hydroxy-13-O-D-glucuronoside-octadec-(9Z)-enoate + H+ + UDP  (endoplasmic reticulum)
   Genes: UGT2B10 or UGT2A3 or UGT2B28 or UGT3A1 or UGT2B4 or UGT1A6 or UGT3A2 or UGT2B7 or UGT2A1 or UGT2B15 or UGT2B17 or UGT2B11 or UGT1A5 or UGT1A9 or UGT1A1 or UGT1A8 or UGT1A10 or UGT1A3 or UGT1A7 or UGT1A4
   Evidence: PMID 10933884

23. MAR02470, EC 2.4.1.17
   12,13-hydroxyoctadec-9(z)-enoate + UDP-glucuronate => 12-O-D-glucuronoside-13-hydroxyoctadec-(9Z)-enoate + H+ + UDP  (endoplasmic reticulum)
   Genes: UGT2B10 or UGT2A3 or UGT2B28 or UGT3A1 or UGT2B4 or UGT1A6 or UGT3A2 or UGT2B7 or UGT2A1 or UGT2B15 or UGT2B17 or UGT2B11 or UGT1A5 or UGT1A9 or UGT1A1 or UGT1A8 or UGT1A10 or UGT1A3 or UGT1A7 or UGT1A4
   Evidence: PMID 10933884

24. MAR02449
   12,13-epoxy-9-alkoxy-(10E)-octadecenoate + H2O => 9,10-12,13-diepoxy-octadecanoate + hydroxide  (cytosol)
   Evidence: PMID 11686005, 11408659

25. MAR02450
   9,10-12,13-diepoxy-octadecanoate + O2 => 1-hydroperoxy-8-carboxyoctyl-3,4-epoxynon-(2E)-enyl-ether  (cytosol)
   Evidence: PMID 11686005, 11408659

26. MAR02451
   1-hydroperoxy-8-carboxyoctyl-3,4-epoxynon-(2E)-enyl-ether => 4-oxo-2-nonenal + azelaic acid + 3 H+  (cytosol)
   Evidence: PMID 11686005, 11408659 Closed in the default model.

27. MAR02452
   1-hydroperoxy-8-carboxyoctyl-3,4-epoxynon-(2E)-enyl-ether <=> 3,4-epoxynonanal + azelaic acid + H+  (cytosol)
   Evidence: PMID 11686005, 11408659

28. MAR02454
   3,4-epoxynonanal <=> 4-hydroxy-2-nonenal  (cytosol)
   Evidence: PMID 11686005, 11408659

29. RE3410C, EC 4.2.1.17
   9,10-12,13-diepoxy-octadecanoate => 12,13-epoxy-9-alkoxy-(10E)-octadecenoate + H+  (cytosol)
   Evidence: PMID 11408659, 11686005 Closed in the default model.

Genes: ALOX15, ALOX15B, GPX7, PRDX6, GPX8, GPX4, GPX2, GPX6, GPX3, GPX5, GPX1, CYP3A43, CYP2D6, CYP3A5, CYP2C18, CYP2E1, CYP2J2, CYP19A1, CYP1B1, CYP2C9, CYP2C8, CYP1A1, CYP1A2, CYP4B1, CYP2U1, CYP3A4, CYP3A7, CYP2C19, CYP2S1, CYP4F11, CYP4Z1, CYP4F12, CYP4X1, CYP4F8, CYP2B6, CYP2F1, CYP2A13, CYP2A7, CYP2A6, EPHX2, EPHX1, UGT2B10, UGT2A3, UGT2B28, UGT3A1, UGT2B4, UGT1A6, UGT3A2, UGT2B7, UGT2A1, UGT2B15, UGT2B17, UGT2B11, UGT1A5, UGT1A9, UGT1A1, UGT1A8, UGT1A10, UGT1A3, UGT1A7, UGT1A4